Pathway: Exopolysaccharide biosynthesis - Campylobacter coli RM5611
KEGG pathway ccoi00543
Organism: Campylobacter coli RM5611 (Prokaryotes > Bacteria > Campylobacterota > Campylobacter)
Projected from a reference pathway through KEGG orthologs, so not all of it need apply to this organism.
Class: Metabolism > Glycan biosynthesis and metabolism

Extracellular polysaccharides or exopolysaccharides (EPS) are diverse macromolecules synthesized by microorganisms and secreted into the surrounding environment. Major parts of biofilms for bacterial communities are formed by exopolysaccharides, such as colonic acid, alginate, Psl polysaccharide, poly-N-acetyl-glucosamine and vibrio polysaccharide. Other examples of EPSs include amylovoran and stewartan in plant-pathogenic bacteria, as well as industrially used xanthan.

[Genes]
  YSU_05245: serine O-acetyltransferase [K00640; EC 2.3.1.30]
  YSU_05885: alginate O-acetyltransferase [K19294]
